Path2Models BMID000000142135: Citrate cycle (TCA cycle)
Organism: Helicobacter pylori (strain 35A)
18 reactions and 15 genes.
The model assigns no subsystems; reactions are grouped by the KEGG pathway of their KEGG reaction, so a group may be only a fragment of its pathway. Arrows are two-way because the pipeline did not curate directions.

reaction | equation | compartment | EC | gene rule | PMID
MNXR5404_i: oxalosuccinate carboxy-lyase (2-oxoglutarate-forming) | H(+) + oxalatosuccinate(3-) ⇌ CO(2) + 2-oxoglutarate | intracellular | 1.1.1.41, 1.1.1.42, 4.1.1.- | HMPREF4655_21554 | -
MNXR3972_i: 2-oxoglutarate:ferredoxin oxidoreductase (decarboxylating) | 2 H(+) + CO(2) + 2 reduced ferredoxin + succinyl-CoA(5-) ⇌ CoA + 2 oxidized ferredoxin + 2-oxoglutarate | intracellular | 1.2.7.3 | HMPREF4655_21009 or HMPREF4655_21010 or HMPREF4655_21011 or HMPREF4655_21012 | -
MNXR31728_i: Isocitrate:NAD+ oxidoreductase (decarboxylating) | NAD(+) + isocitrate(3-) ⇌ NADH(2-) + CO(2) + 2-oxoglutarate | intracellular | 1.1.1.286, 1.1.1.41 | HMPREF4655_21554 | -
MNXR59171_i: R00621 | 2 H(+) + 2-oxoglutarate + Thiamine diphosphate ⇌ CO(2) + 3-Carboxy-1-hydroxypropyl-ThPP | intracellular | 1.2.4.2 | HMPREF4655_21009 or HMPREF4655_21010 or HMPREF4655_21011 or HMPREF4655_21012 | -
MNXR59473_i: R03316 | [Dihydrolipoyllysine-residue succinyltransferase] S-succinyldihydrolipoyllysine + Thiamine diphosphate ⇌ 3-Carboxy-1-hydroxypropyl-ThPP + Enzyme N6-(lipoyl)lysine | intracellular | 1.2.4.2 | HMPREF4655_21009 or HMPREF4655_21010 or HMPREF4655_21011 or HMPREF4655_21012 | -
MNXR60456_i: enzyme N6-(dihydrolipoyl)lysine:NAD+ oxidoreductase | H(+) + NADH(2-) + Enzyme N6-(lipoyl)lysine ⇌ dihydrolipoylprotein + NAD(+) | intracellular | 1.8.1.4 | HMPREF4655_21009 or HMPREF4655_21010 or HMPREF4655_21011 or HMPREF4655_21012 or HMPREF4655_21297 or HMPREF4655_21298 or HMPREF4655_21299 or HMPREF4655_21300 | -
MNXR15076_i: succinyl-CoA:enzyme N6-(dihydrolipoyl)lysine S-succinyltransferase | dihydrolipoylprotein + succinyl-CoA(5-) ⇌ CoA + [Dihydrolipoyllysine-residue succinyltransferase] S-succinyldihydrolipoyllysine | intracellular | 2.3.1.61 | HMPREF4655_21009 or HMPREF4655_21010 or HMPREF4655_21011 or HMPREF4655_21012 | -
MNXR15075_i: acetyl-CoA:enzyme N6-(dihydrolipoyl)lysine S-acetyltransferase | dihydrolipoylprotein + acetyl-CoA(4-) ⇌ CoA + [Dihydrolipoyllysine-residue acetyltransferase] S-acetyldihydrolipoyllysine | intracellular | 2.3.1.12 | HMPREF4655_21297 or HMPREF4655_21298 or HMPREF4655_21299 or HMPREF4655_21300 | -
MNXR59470_i: R03270 | H(+) + [Dihydrolipoyllysine-residue acetyltransferase] S-acetyldihydrolipoyllysine + Thiamine diphosphate ⇌ 2-Hydroxyethyl-ThPP + Enzyme N6-(lipoyl)lysine | intracellular | 1.2.4.1 | HMPREF4655_21297 or HMPREF4655_21298 or HMPREF4655_21299 or HMPREF4655_21300 | -
MNXR59103_i: pyruvate:thiamin diphosphate acetaldehydetransferase (decarboxylating) | H(+) + H(+) + pyruvate + Thiamine diphosphate ⇌ CO(2) + 2-Hydroxyethyl-ThPP | intracellular | 1.2.4.1, 2.2.1.6, 4.1.1.1 | HMPREF4655_21297 or HMPREF4655_21298 or HMPREF4655_21299 or HMPREF4655_21300 | -
MNXR56605_i: pyruvate:ferredoxin 2-oxidoreductase (CoA-acetylating) | H(+) + CO(2) + reduced ferredoxin + acetyl-CoA(4-) ⇌ CoA + oxidized ferredoxin + pyruvate | intracellular | 1.2.7.-, 1.2.7.1 | HMPREF4655_21297 or HMPREF4655_21298 or HMPREF4655_21299 or HMPREF4655_21300 | -
MNXR35657_i: Isocitrate:NADP+ oxidoreductase | H(+) + oxalatosuccinate(3-) + NADPH ⇌ NADP(+) + isocitrate(3-) | intracellular | 1.1.1.42 | HMPREF4655_21554 | -
MNXR30609_i: isocitrate hydro-lyase (cis-aconitate-forming) | H2O + cis-aconitate(3-) ⇌ isocitrate(3-) | intracellular | 4.2.1.3 | HMPREF4655_20820 | -
MNXR443_i: citrate hydro-lyase (cis-aconitate-forming) | H2O + cis-aconitate(3-) ⇌ citrate | intracellular | 4.2.1.3, 4.2.1.4 | HMPREF4655_20820 | -
MNXR1298_i: acetyl-CoA:oxaloacetate C-acetyltransferase (thioester-hydrolysing) | H2O + acetyl-CoA(4-) + oxaloacetate ⇌ H(+) + CoA + citrate | intracellular | 2.3.3.1, 2.3.3.3, 4.1.3.7 | HMPREF4655_21555 | -
MNXR389_i: acetyl-CoA:oxaloacetate C-acetyltransferase [(pro-S)-carboxymethyl-forming, ADP-phosphorylating] | CoA + citrate + ATP ⇌ acetyl-CoA(4-) + oxaloacetate + ADP + phosphate | intracellular | 2.3.3.8, 4.1.3.6 | HMPREF4655_21555 | -
MNXR35686_i: Succinate:ubiquinone oxidoreductase | succinate(2-) + Ubiquinone ⇌ Ubiquinol + fumarate(2-) | intracellular | 1.3.5.1 | HMPREF4655_20431 or HMPREF4655_20432 or HMPREF4655_20433 | -
MNXR2338_i: (S)-malate hydro-lyase (fumarate-forming) | H2O + fumarate(2-) ⇌ (S)-malate | intracellular | 4.2.1.2 | HMPREF4655_21515 | -

Genes: HMPREF4655_21297, HMPREF4655_21298, HMPREF4655_21299, HMPREF4655_21300, HMPREF4655_21009, HMPREF4655_21010, HMPREF4655_21011, HMPREF4655_21012, HMPREF4655_21554, HMPREF4655_21515, HMPREF4655_20820, HMPREF4655_21555, HMPREF4655_20431, HMPREF4655_20432, HMPREF4655_20433